One subsystem of blankName (JBiaggi/GECKO), a genome-scale metabolic model of Yarrowia lipolytica CLIB122: 18 reactions.

1. H2O transport, cytoplasm-mitochondrial membrane
   H2O [cytoplasm] => H2O [mitochondrial membrane]

2. H2O transport, cytoplasm-mitochondrial membrane (reversible)
   H2O [mitochondrial membrane] => H2O [cytoplasm]

3. carbon dioxide transport, cytoplasm-mitochondrial membrane
   CO2 [cytoplasm] => CO2 [mitochondrial membrane]

4. carbon dioxide transport, cytoplasm-mitochondrial membrane (reversible)
   CO2 [mitochondrial membrane] => CO2 [cytoplasm]

5. coenzyme A transport, mitochondrial membrane-cytoplasm
   CoA [mitochondrial membrane] => CoA [cytoplasm]

6. coenzyme A transport, mitochondrial membrane-cytoplasm (reversible)
   CoA [cytoplasm] => CoA [mitochondrial membrane]

7. palmitoleoyl-CoA transport, cytoplasm-mitochondrial membrane
   palmitoleoyl-CoA [cytoplasm] => palmitoleoyl-CoA [mitochondrial membrane]

8. palmitoleoyl-CoA transport, cytoplasm-mitochondrial membrane (reversible)
   palmitoleoyl-CoA [mitochondrial membrane] => palmitoleoyl-CoA [cytoplasm]

9. oleoyl-CoA transport, cytoplasm-mitochondrial membrane
   oleoyl-CoA [cytoplasm] => oleoyl-CoA [mitochondrial membrane]

10. oleoyl-CoA transport, cytoplasm-mitochondrial membrane (reversible)
   oleoyl-CoA [mitochondrial membrane] => oleoyl-CoA [cytoplasm]

11. diglyceride transport, mitochondrial membrane-cytoplasm
   diglyceride [mitochondrial membrane] => diglyceride [cytoplasm]

12. diglyceride transport, mitochondrial membrane-cytoplasm (reversible)
   diglyceride [cytoplasm] => diglyceride [mitochondrial membrane]

13. palmitate transport, mitochondrial membrane-cytoplasm
   palmitate [mitochondrial membrane] => palmitate [cytoplasm]

14. palmitate transport, mitochondrial membrane-cytoplasm (reversible)
   palmitate [cytoplasm] => palmitate [mitochondrial membrane]

15. stearate transport, mitochondrial membrane-cytoplasm
   stearate [mitochondrial membrane] => stearate [cytoplasm]

16. stearate transport, mitochondrial membrane-cytoplasm (reversible)
   stearate [cytoplasm] => stearate [mitochondrial membrane]

17. linoleoyl-CoA transport, cytoplasm-mitochondrial membrane
   linoleoyl-CoA [cytoplasm] => linoleoyl-CoA [mitochondrial membrane]

18. linoleoyl-CoA transport, cytoplasm-mitochondrial membrane (reversible)
   linoleoyl-CoA [mitochondrial membrane] => linoleoyl-CoA [cytoplasm]

Subsystem: Transport, mitochondrial membrane